A KEGG organism pathway
Organism: Limosilactobacillus gastricus (Prokaryotes > Bacteria > Bacilli > Limosilactobacillus)
Genes are placed on KEGG's reference pathway by orthology. The organism may not use every step.

Reaction sequence 1
1. Glycerone phosphate <=> D-Glyceraldehyde 3-phosphate. D-Glyceraldehyde 3-phosphate <=> Glycerone phosphate (R01015, EC 5.3.1.1). Catalysed by triosephosphate isomerase (TIM): LG045_01645, LG045_04110.
2. D-Glyceraldehyde 3-phosphate <=> 3-Phospho-D-glyceroyl phosphate. D-Glyceraldehyde 3-phosphate + Orthophosphate + NAD+ <=> 3-Phospho-D-glyceroyl phosphate + NADH + H+ (R01061, EC 1.2.1.12). Catalysed by glyceraldehyde 3-phosphate dehydrogenase (phosphorylating): gap (LG045_01635).
3. 3-Phospho-D-glyceroyl phosphate <=> 3-Phospho-D-glycerate. ATP + 3-Phospho-D-glycerate <=> ADP + 3-Phospho-D-glyceroyl phosphate (R01512, EC 2.7.2.3). Catalysed by phosphoglycerate kinase: pgk (LG045_01640).
4. 3-Phospho-D-glycerate <=> 2-Phospho-D-glycerate. 2-Phospho-D-glycerate <=> 3-Phospho-D-glycerate (R01518, EC 5.4.2.11). Catalysed by 2,3-bisphosphoglycerate-dependent phosphoglycerate mutase: LG045_00740.
5. 2-Phospho-D-glycerate <=> Phosphoenolpyruvate. 2-Phospho-D-glycerate <=> Phosphoenolpyruvate + H2O (R00658, EC 4.2.1.11). Catalysed by enolase 1/2/3: LG045_01650.
6. Phosphoenolpyruvate => Pyruvate. ATP + Pyruvate <=> ADP + Phosphoenolpyruvate (R00200, EC 2.7.1.40). Catalysed by pyruvate kinase: pyk (LG045_04725).

Reaction sequence 2
1. beta-D-Glucose 6-phosphate => D-Glucono-1,5-lactone 6-phosphate. beta-D-Glucose 6-phosphate + NADP+ <=> D-Glucono-1,5-lactone 6-phosphate + NADPH + H+ (R02736, EC 1.1.1.363, 1.1.1.49). Catalysed by glucose-6-phosphate 1-dehydrogenase: LG045_09000. Alternatively: beta-D-Glucose 6-phosphate + NAD+ <=> D-Glucono-1,5-lactone 6-phosphate + NADH + H+ (R10907, EC 1.1.1.363). Catalysed by glucose-6-phosphate 1-dehydrogenase: LG045_09000.
2. D-Glucono-1,5-lactone 6-phosphate => 6-Phospho-D-gluconate. D-Glucono-1,5-lactone 6-phosphate + H2O <=> 6-Phospho-D-gluconate (R02035, EC 3.1.1.31). Catalysed by 6-phosphogluconolactonase: LG045_06695.
3. 6-Phospho-D-gluconate => D-Ribulose 5-phosphate. 6-Phospho-D-gluconate + NADP+ <=> D-Ribulose 5-phosphate + CO2 + NADPH + H+ (R01528, EC 1.1.1.44). Catalysed by 6-phosphogluconate dehydrogenase: gndA (LG045_09010). Alternatively: 6-Phospho-D-gluconate + NAD+ <=> D-Ribulose 5-phosphate + CO2 + NADH + H+ (R10221, EC 1.1.1.343). Catalysed by 6-phosphogluconate dehydrogenase: gndA.

Reaction sequence 3
1. L-Serine => O-Acetyl-L-serine. L-Serine + Acetyl-CoA <=> O-Acetyl-L-serine + CoA (R00586, EC 2.3.1.30). Catalysed by serine O-acetyltransferase: LG045_06035.
2. O-Acetyl-L-serine + Hydrogen sulfide => L-Cysteine. O-Acetyl-L-serine + Hydrogen sulfide <=> L-Cysteine + Acetate (R00897, EC 2.5.1.47). Catalysed by cysteine synthase: cysK (LG045_06030).

Reaction sequence 4
1. Acetyl-CoA <=> Acetyl phosphate. Acetyl-CoA + Orthophosphate <=> CoA + Acetyl phosphate (R00230, EC 2.3.1.8). Catalysed by phosphate acetyltransferase: pta (LG045_01695).
2. Acetyl phosphate <=> Acetate. ATP + Acetate <=> ADP + Acetyl phosphate (R00315, EC 2.7.2.1). Catalysed by acetate kinase: LG045_03020.

Reaction sequence 5 (genes listed for only part of it)
1. beta-D-Glucose 6-phosphate => D-Glucono-1,5-lactone 6-phosphate. Reaction R02736 (LG045_09000), as in step 1 of reaction sequence 2. Alternatively: Reaction R10907 (LG045_09000), as in step 1 of reaction sequence 2.
2. D-Glucono-1,5-lactone 6-phosphate => 6-Phospho-D-gluconate. Reaction R02035 (LG045_06695), as in step 2 of reaction sequence 2.
3. 6-Phospho-D-gluconate => D-Ribulose 5-phosphate. Reaction R01528 (gndA), as in step 3 of reaction sequence 2. Alternatively: Reaction R10221 (gndA), as in step 3 of reaction sequence 2.
4. D-Ribulose 5-phosphate <=> D-Xylulose 5-phosphate (R01529, EC 5.1.3.1). Catalysed by ribulose-phosphate 3-epimerase: LG045_05545.
5. From the product of step 3: D-Ribulose 5-phosphate <=> D-Ribose 5-phosphate. D-Ribose 5-phosphate <=> D-Ribulose 5-phosphate (R01056, EC 5.3.1.6). Catalysed by ribose 5-phosphate isomerase A: rpiA (LG045_07660), rpiA (LG045_08915).
6. D-Ribose 5-phosphate + D-Xylulose 5-phosphate <=> Sedoheptulose 7-phosphate + D-Glyceraldehyde 3-phosphate. Reaction R01641. No gene is listed for this step.
7. Sedoheptulose 7-phosphate + D-Glyceraldehyde 3-phosphate <=> D-Erythrose 4-phosphate + D-Fructose 6-phosphate. Reaction R08575. No gene is listed for this step.
8. D-Erythrose 4-phosphate + D-Xylulose 5-phosphate <=> D-Fructose 6-phosphate + D-Glyceraldehyde 3-phosphate. Reaction R01067. No gene is listed for this step.
9. D-Fructose 6-phosphate <=> alpha-D-Glucose 6-phosphate. alpha-D-Glucose 6-phosphate <=> D-Fructose 6-phosphate (R13199, EC 5.3.1.9). Catalysed by glucose-6-phosphate isomerase: LG045_01945.
10. alpha-D-Glucose 6-phosphate <=> beta-D-Glucose 6-phosphate (R02739, EC 5.3.1.9). Catalysed by glucose-6-phosphate isomerase: LG045_01945.

Reaction sequence 6 (genes listed for only part of it)
1. 3-Phospho-D-glycerate => 3-Phosphonooxypyruvate. 3-Phospho-D-glycerate + NAD+ <=> 3-Phosphonooxypyruvate + NADH + H+ (R01513, EC 1.1.1.95). Catalysed by D-3-phosphoglycerate dehydrogenase / 2-oxoglutarate reductase: LG045_05230.
2. 3-Phosphonooxypyruvate => O-Phospho-L-serine. O-Phospho-L-serine + 2-Oxoglutarate <=> 3-Phosphonooxypyruvate + L-Glutamate (R04173, EC 2.6.1.52). Catalysed by phosphoserine aminotransferase: serC (LG045_05235).
3. O-Phospho-L-serine => L-Serine. Reaction R00582. No gene is listed for this step.

Further reactions
- Acetyl-CoA => Malonyl-CoA. ATP + Acetyl-CoA + HCO3- <=> ADP + Orthophosphate + Malonyl-CoA (R00742, EC 6.4.1.2). Catalysed by acetyl-CoA carboxylase, biotin carboxylase subunit: accC (LG045_01475), LG045_03855; acetyl-CoA carboxylase carboxyl transferase subunit alpha: LG045_01485; acetyl-CoA carboxylase carboxyl transferase subunit beta: LG045_01480; acetyl-CoA carboxylase biotin carboxyl carrier protein: accB (LG045_01465), LG045_03850.
- Fumarate <=> (S)-Malate. (S)-Malate <=> Fumarate + H2O (R01082, EC 4.2.1.2). Catalysed by fumarate hydratase, class II: LG045_07535.
- Acetoacetyl-CoA <=> Acetyl-CoA. 2 Acetyl-CoA <=> CoA + Acetoacetyl-CoA (R00238, EC 2.3.1.9). Catalysed by acetyl-CoA C-acetyltransferase: LG045_04270.
- Pyruvate => Oxaloacetate. ATP + Pyruvate + HCO3- <=> ADP + Orthophosphate + Oxaloacetate (R00344, EC 6.4.1.1). Catalysed by pyruvate carboxylase: LG045_00815.
- alpha-D-Glucose => alpha-D-Glucose 6-phosphate. ATP + alpha-D-Glucose <=> ADP + alpha-D-Glucose 6-phosphate (R01786, EC 2.7.1.2). Catalysed by glucokinase: LG045_05740.
- Glycine => Ammonia. Glycine + Tetrahydrofolate + NAD+ <=> 5,10-Methylenetetrahydrofolate + Ammonia + CO2 + NADH + H+ (R01221, EC 1.4.1.27). Catalysed by dihydrolipoyl dehydrogenase: lpdA (LG045_03435), lpdA (LG045_03610); glycine cleavage system H protein: LG045_07100.
- (S)-Malate <=> Pyruvate. (S)-Malate + NAD+ <=> Pyruvate + CO2 + NADH + H+ (R00214, EC 1.1.1.38). Catalysed by malate dehydrogenase (oxaloacetate-decarboxylating): LG045_07510.
- Formate + Tetrahydrofolate => 10-Formyltetrahydrofolate. Tetrahydrofolate + Formate + ATP <=> ADP + Orthophosphate + 10-Formyltetrahydrofolate (R00943, EC 6.3.4.3). Catalysed by formate--tetrahydrofolate ligase: LG045_00575.
- 10-Formyltetrahydrofolate => 5,10-Methenyltetrahydrofolate. 5,10-Methenyltetrahydrofolate + H2O <=> 10-Formyltetrahydrofolate + H+ (R01655, EC 3.5.4.9). Catalysed by methylenetetrahydrofolate dehydrogenase (NADP+) / methenyltetrahydrofolate cyclohydrolase: folD (LG045_05630).
- 5,10-Methenyltetrahydrofolate => 5,10-Methylenetetrahydrofolate. 5,10-Methylenetetrahydrofolate + NADP+ <=> 5,10-Methenyltetrahydrofolate + NADPH (R01220, EC 1.5.1.5). Catalysed by methylenetetrahydrofolate dehydrogenase (NADP+) / methenyltetrahydrofolate cyclohydrolase: folD.
- Oxaloacetate => Phosphoenolpyruvate. ATP + Oxaloacetate <=> ADP + Phosphoenolpyruvate + CO2 (R00341, EC 4.1.1.49). Catalysed by phosphoenolpyruvate carboxykinase (ATP): LG045_08330.
- Dihydrolipoylprotein => Lipoylprotein. Dihydrolipoylprotein + NAD+ <=> Lipoylprotein + NADH + H+ (R03815, EC 1.8.1.4). Catalysed by dihydrolipoyl dehydrogenase: lpdA.
- D-Ribose 5-phosphate <=> 5-Phospho-alpha-D-ribose 1-diphosphate. ATP + D-Ribose 5-phosphate <=> AMP + 5-Phospho-alpha-D-ribose 1-diphosphate (R01049, EC 2.7.6.1). Catalysed by ribose-phosphate pyrophosphokinase: LG045_01220, LG045_06535.
- Pyruvate => Acetyl-CoA. Pyruvate + CoA + NAD+ <=> Acetyl-CoA + CO2 + NADH + H+ (R00209, EC 1.2.1.104). Catalysed by pyruvate dehydrogenase E1 component subunit alpha: pdhA (LG045_03420); pyruvate dehydrogenase E1 component subunit beta: LG045_03425; dihydrolipoyl dehydrogenase: lpdA; pyruvate dehydrogenase E2 component (dihydrolipoyllysine-residue acetyltransferase): LG045_03430, LG045_03625.
- 2-Oxoglutarate => Succinyl-CoA. 2-Oxoglutarate + CoA + NAD+ <=> Succinyl-CoA + CO2 + NADH + H+ (R08549, EC 1.2.1.105). Catalysed by dihydrolipoyl dehydrogenase: lpdA.
- alpha-D-Glucose 6-phosphate <=> beta-D-Fructose 6-phosphate (R02740, EC 5.3.1.9). Catalysed by glucose-6-phosphate isomerase: LG045_01945.
- D-Gluconic acid => 6-Phospho-D-gluconate. ATP + D-Gluconic acid <=> ADP + 6-Phospho-D-gluconate (R01737, EC 2.7.1.12). Catalysed by gluconokinase: LG045_05790.

This pathway is Carbon metabolism - Limosilactobacillus gastricus.
KEGG pathway lgas01200
Class: Pathway map

Modules complete in this genome
- Cysteine biosynthesis, serine => cysteine (M00021)
- Glycolysis, core module involving three-carbon compounds (M00002)
- PRPP biosynthesis, ribose-5P => PRPP (M00005)
- Pentose phosphate pathway, oxidative phase, glucose-6P => ribulose-5P (M00006)
- Phosphate acetyltransferase-acetate kinase pathway, acetyl-CoA => acetate (M00579)
- Pyruvate oxidation, pyruvate => acetyl-CoA (M00307)
